A KEGG organism pathway
Organism: Escherichia coli LY180 (Prokaryotes > Bacteria > Enterobacteria > Escherichia)
Genes are placed on KEGG's reference pathway by orthology. The organism may not use every step.

[Genes]
- tolC (LY180_15680): outer membrane channel protein [K12340]
- LY180_14725: YscQ/HrcQ family type III secretion apparatus protein [K03225]
- LY180_15345: secretion system protein
- LY180_15350: type II secretion system protein

Name of this pathway: Bacterial secretion system - Escherichia coli LY180
KEGG pathway ecol03070
Class: Environmental Information Processing > Membrane transport
